One subsystem of AGORA2 Escherichia coli KTE157, a genome-scale metabolic model of Escherichia coli KTE157, version 2.01: 5 reactions and 4 genes.

1. Dimethylallyltranstransferase, EC 2.5.1.1
   Dimethylallyl diphosphate + Isopentenyl diphosphate -> Geranyl diphosphate + Diphosphate  (cytosol)
   Genes: WKC_RS08370 and unknown genes and WKC_RS21930

2. Geranyltranstransferase, EC 2.5.1.10
   Geranyl diphosphate + Isopentenyl diphosphate -> Farnesyl diphosphate + Diphosphate  (cytosol)
   Genes: (unknown gene and WKC_RS08370 and unknown gene and WKC_RS21930) or WKC_RS21930

3. Farnesyltranstransferase, EC 2.5.1.29
   Farnesyl diphosphate + Isopentenyl diphosphate -> 2-trans,6-trans,10-trans-geranylgeranyl diphosphate(3-) + Diphosphate  (cytosol)
   Genes: WKC_RS08370

4. Farnesyltranstransferase (Trans, Trans, Cis-Geranylgeranyl Diphosphate-Generating), EC 2.5.1.-
   Farnesyl diphosphate + Isopentenyl diphosphate -> Diphosphate + trans,trans,cis-Geranylgeranyl diphosphate  (cytosol)
   Genes: WKC_RS23420

5. Squalene epoxidase (nad[c])
   H+ + NADH + O2 + squalene -> (S)-2,3-epoxysqualene + H2O + NAD+  (cytosol)
   Genes: WP_001298417.1

Subsystem: Cholesterol metabolism